One subsystem of Path2Models BMID000000141227, a genome-scale metabolic model of Coxiella burnetii (strain CbuG_Q212): 10 reactions and 9 genes.
The model assigns no subsystems; reactions are grouped by the KEGG pathway of their KEGG reaction, so a group may be only a fragment of its pathway. Arrows are two-way because the pipeline did not curate directions.

1. R07764, EC 4.2.1.134
   H2O + (2E)-Octadecenoyl-[acp] <-> 3-Hydroxyoctadecanoyl-[acp]  (intracellular)
   Genes: CbuG_0304 or CbuG_1389

2. R07763, EC 1.1.1.100
   H(+) + 3-Oxostearoyl-[acp] + NADPH <-> 3-Hydroxyoctadecanoyl-[acp] + NADP(+)  (intracellular)
   Genes: CbuG_1300 or CbuG_1518

3. R07759, EC 1.1.1.-, 1.1.1.211, 1.1.1.330
   H(+) + 3-oxooctadecanoyl-CoA(4-) + NADPH <-> 3-hydroxyoctadecanoyl-CoA(4-) + NADP(+)  (intracellular)
   Genes: CbuG_1300 or CbuG_1518

4. R07762, EC 2.3.1.179, 2.3.1.199, 2.3.1.41
   CO(2) + 3-Oxostearoyl-[acp] + holo-[acyl-carrier protein] <-> carboxyacetyl-[acyl-carrier protein] + palmitoyl-[acyl-carrier protein]  (intracellular)
   Genes: CbuG_1516

5. R07951, EC 4.2.1.-
   H2O + (2E,6Z,9Z,12Z,15Z,18Z)-Tetracosahexa-2,6,9,12,15,18-enoyl-CoA <-> (6Z,9Z,12Z,15Z,18Z)-3-Hydroxytetracosapenta-6,9,12,15,18-enoyl-CoA  (intracellular)
   Genes: CbuG_1422

6. Acyl-[acyl-carrier-protein],hydrogen-donor:oxygen oxidoreductase, EC 1.14.19.2
   Oleoyl-[acyl-carrier protein] + 2 H2O + an oxidized electron acceptor <-> Octadecanoyl-[acyl-carrier protein] + AH2 + dioxygen  (intracellular)
   Genes: CbuG_1085

7. steroyl-CoA,hydrogen-donor:oxygen oxidoreductase, EC 1.14.19.1
   2 H(+) + 2 ferrocytochrome b5 + stearoyl-CoA(4-) + dioxygen <-> 2 ferricytochrome b5 + 2 H2O + oleoyl-CoA(4-)  (intracellular)
   Genes: CbuG_1085 or MetaCyc_GC8S_1083_MONOMER

8. R07935, EC 4.2.1.-, 4.2.1.74
   H2O + (2E,6Z,9Z,12Z,15Z,18Z,21Z)-Tetracosahepta-2,6,9,12,15,18,21-enoyl- CoA <-> (6Z,9Z,12Z,15Z,18Z,21Z)-3-Hydroxytetracosahexa-6,9,12,15,18,21- enoyl-CoA  (intracellular)
   Genes: CbuG_1422

9. Palmitoyl-CoA hydrolase, EC 3.1.2.2, 3.1.2.22
   H2O + palmitoyl-CoA <-> H(+) + palmitate + CoA  (intracellular)
   Genes: CbuG_1237

10. Stearoyl-CoA hydrolase, EC 3.1.2.2, 3.1.2.20
   H2O + stearoyl-CoA(4-) <-> H(+) + CoA + stearate  (intracellular)

Subsystem: Biosynthesis of unsaturated fatty acids